Pathway: Sulfur metabolism - Acinetobacter baumannii AB030
KEGG pathway abau00920
Organism: Acinetobacter baumannii AB030 (Prokaryotes > Bacteria > other Gammaproteobacteria > Acinetobacter)
Genes are placed on KEGG's reference pathway by orthology. The organism may not use every step.
Class: Metabolism > Energy metabolism

[Cysteine biosynthesis, serine => cysteine (module M00021, complete in this genome)]
(1) L-Serine => O-Acetyl-L-serine. L-Serine + Acetyl-CoA <=> O-Acetyl-L-serine + CoA (R00586, EC 2.3.1.30). Catalysed by serine O-acetyltransferase: IX87_02915, IX87_03220.
(2) O-Acetyl-L-serine + Hydrogen sulfide => L-Cysteine. O-Acetyl-L-serine + Hydrogen sulfide <=> L-Cysteine + Acetate (R00897, EC 2.5.1.47). Catalysed by cysteine synthase: IX87_15475.

[Assimilatory sulfate reduction, sulfate => H2S (module M00176, partly present)]
(1) Sulfate <=> Adenylyl sulfate. ATP + Sulfate <=> Diphosphate + Adenylyl sulfate (R00529, EC 2.7.7.4). Catalysed by sulfate adenylyltransferase subunit 1: cysN (IX87_00510); sulfate adenylyltransferase subunit 2: IX87_00515.
(2) Adenylyl sulfate => 3'-Phosphoadenylyl sulfate. Reaction R00509. No gene is listed for this step.
(3) 3'-Phosphoadenylyl sulfate => Sulfite. Thioredoxin + 3'-Phosphoadenylyl sulfate <=> Thioredoxin disulfide + Sulfite + Adenosine 3',5'-bisphosphate (R02021, EC 1.8.4.8). Catalysed by phosphoadenosine phosphosulfate reductase: IX87_10720.
(4) Sulfite <=> Hydrogen sulfide. Hydrogen sulfide + 3 NADP+ + 3 H2O <=> Sulfite + 3 NADPH + 3 H+ (R00858, EC 1.8.1.2). Catalysed by sulfite reductase (NADPH) flavoprotein alpha-component: IX87_10865; sulfite reductase (NADPH) hemoprotein beta-component: IX87_11115.

[Dimethylsulfoniopropionate (DMSP) degradation, demethylation pathway, DMSP => methanethiol (module M00990, partly present)]
(1) S,S-Dimethyl-beta-propiothetin => 3-(Methylthio)propanoate. Reaction R10333. No gene is listed for this step.
(2) 3-(Methylthio)propanoate => 3-(Methylthio)propanoyl-CoA. ATP + 3-(Methylthio)propanoate + CoA <=> AMP + Diphosphate + 3-(Methylthio)propanoyl-CoA (R10820, EC 6.2.1.44). Catalysed by 3-(methylthio)propionyl---CoA ligase: IX87_17445.
(3) 3-(Methylthio)propanoyl-CoA => 3-(Methylthio)acryloyl-CoA. 3-(Methylthio)propanoyl-CoA + Acceptor <=> 3-(Methylthio)acryloyl-CoA + Reduced acceptor (R11130, EC 1.3.99.41). Catalysed by 3-(methylsulfanyl)propanoyl-CoA dehydrogenase: IX87_11315, IX87_11320, IX87_12305.
(4) 3-(Methylthio)acryloyl-CoA => Methanethiol + Acetaldehyde. Reaction R10936. No gene is listed for this step.

[Further reactions]
3'-Phosphoadenylyl sulfate => Adenylyl sulfate. 3'-Phosphoadenylyl sulfate + H2O <=> Adenylyl sulfate + Orthophosphate (R00508, EC 3.1.3.7). Catalysed by 3'(2'), 5'-bisphosphate nucleotidase: IX87_18905.
O-Succinyl-L-homoserine + Hydrogen sulfide => Succinate + L-Homocysteine. O-Succinyl-L-homoserine + Hydrogen sulfide <=> L-Homocysteine + Succinate (R01288, EC 2.5.1.-). Catalysed by O-succinylhomoserine sulfhydrylase: IX87_19285.
Hydrogen sulfide => Polysulfide. n Hydrogen sulfide + n Quinone <=> Polysulfide + n Hydroquinone (R10152, EC 1.8.5.4). Catalysed by sulfide:quinone oxidoreductase: IX87_19435.
Thiosulfate => Sulfite. Thiosulfate + Cyanide ion <=> Sulfite + Thiocyanate (R01931, EC 2.8.1.1). Catalysed by thiosulfate/3-mercaptopyruvate sulfurtransferase: IX87_13960.
L-Homoserine => O-Succinyl-L-homoserine. Succinyl-CoA + L-Homoserine <=> CoA + O-Succinyl-L-homoserine (R01777, EC 2.3.1.46). Catalysed by homoserine O-acetyltransferase/O-succinyltransferase: IX87_16960.
Taurine => Sulfite. Taurine + 2-Oxoglutarate + Oxygen <=> Sulfite + Aminoacetaldehyde + Succinate + CO2 (R05320, EC 1.14.11.17). Catalysed by taurine dioxygenase: IX87_03005.
Alkanesulfonate => Sulfite. Alkanesulfonate + Reduced FMN + Oxygen <=> Aldehyde + FMN + Sulfite + H2O (R07210, EC 1.14.14.5). Catalysed by FMN reductase: IX87_13540; alkanesulfonate monooxygenase: IX87_14720.
Dimethyl sulfone => Methanesulfonic acid. Dimethyl sulfone + 2 Reduced FMN + 2 Oxygen <=> Methanesulfonic acid + Formaldehyde + 2 FMN + 2 H2O (R10203, EC 1.14.14.35). Catalysed by dimethylsulfone monooxygenase: IX87_13545.
Methanesulfonic acid => Sulfite. Methanesulfonic acid + Reduced FMN + Oxygen <=> FMN + Sulfite + H2O + Formaldehyde (R10206, EC 1.14.14.34, 1.14.14.5). Catalysed by FMN reductase: IX87_13540; alkanesulfonate monooxygenase: IX87_14720.

[Other genes on the map]
IX87_09345: sulfate ABC transporter ATP-binding protein [K02045; EC 7.3.2.3]
IX87_09335: sulfate/thiosulfate transport system permease protein [K02046]
cysW (IX87_09340): sulfate/thiosulfate transport system permease protein [K02047]
IX87_09325: sulfate/thiosulfate transport system substrate-binding protein [K02048]
tauA (IX87_03020): taurine transport system substrate-binding protein [K15551]
IX87_03010: taurine transport system permease protein [K15552]
IX87_14725: sulfonate ABC transporter substrate-binding protein [K15553]
IX87_14730: ABC transporter substrate-binding protein [K15553]
IX87_19490: nitrate ABC transporter substrate-binding protein [K15553]
ssuB (IX87_14710): aliphatic sulfonates transport ATP-binding subunit [K15555; EC 7.6.2.14]
IX87_19500: sulfonate ABC transporter ATP-binding protein [K15555; EC 7.6.2.14]
IX87_12860: sulfate/thiosulfate transport system substrate-binding protein [K23163]

[Modules complete in this genome]
Cysteine biosynthesis, serine => cysteine (M00021)
